BC03LN_50 (blhansen/GEM_method_review): genome-scale metabolic model of an organism or community that the file does not name
File BC03LN_50.xml in the GitHub repository blhansen/GEM_method_review.

The model has 806 reactions, 732 metabolites and 546 genes. Metabolites by compartment: cytoplasm 309, extracellular space 116, mitochondrion 105, endoplasmic reticulum 66, nucleus 44, Golgi apparatus 34, peroxisome 32, lysosome 25, mitochondrial intermembrane space 1.
The model file names no subsystems; reactions are grouped by the subsystem or pathway that their identifiers have in BiGG, VMH, KEGG or MetaCyc, so a group may be only a fragment of its pathway.

Subsystems (reactions, genes):
- Transport, extracellular: 130, 93
- Exchange/demand reaction: 60, 0
- Reactions with no subsystem: 54, 43
- N-Glycan biosynthesis: 42, 18
- Transport, Mitochondrial: 38, 20
- Fatty acid oxidation: 37, 19
- Exchange and demand reactions: 36, 0
- Transport: 28, 21
- Transport, Endoplasmic Reticular: 24, 1
- Nucleotide Salvage Pathway: 21, 22
- Nucleotides: 20, 18
- Transport, Nuclear: 18, 0
- Transport, Peroxisomal: 17, 1
- Cholesterol metabolism: 16, 11
- Transport, Golgi Apparatus: 16, 5
- Glycolysis / Gluconeogenesis: 15, 29
- N-Glycan Degradation: 11, 10
- Purine metabolism: 11, 7
- Starch and sucrose metabolism: 11, 19
- Transport, Lysosomal: 11, 1
- Cysteine Metabolism: 10, 8
- Alternate Carbon Metabolism: 10, 21
- Valine, leucine, and isoleucine metabolism: 8, 10
- Sphingolipid metabolism: 8, 9
- VITAMIN A METABOLISM: 7, 13
- Glycerophospholipid metabolism: 7, 8
- Arginine and proline metabolism: 7, 3
- Fructose and mannose metabolism: 6, 8
- Inositol phosphate metabolism: 6, 4
- Pyrimidine catabolism: 5, 4
- ROS Detoxification: 5, 2
- Tyrosine metabolism: 5, 5
- Folate Metabolism: 5, 6
- Fatty Acid Metabolism: 4, 3
- Glyoxylate and dicarboxylate metabolism: 4, 12
- Cell Envelope Biosynthesis: 4, 10
- Methionine and cysteine metabolism: 4, 8
- Pentose phosphate pathway: 4, 4
- Nucleotide interconversion: 4, 6
- Oxidative Phosphorylation: 4, 77
- Alanine and Aspartate Metabolism: 3, 5
- Purine and Pyrimidine Biosynthesis: 3, 3
- Steroid biosynthesis: 3, 4
- Fatty acid elongation: 3, 2
- Galactose metabolism: 3, 4
- Glutathione metabolism: 3, 6
- Pyruvate metabolism: 3, 5
- PHOSPHATIDYLINOSITOL PHOSPHATE METABOLISM: 3, 4
- Squalene and cholesterol synthesis: 3, 3
- Propanoate metabolism: 2, 6
- Membrane Lipid Metabolism: 2, 1
- R Group Synthesis: 2, 0
- Triacylglycerol Synthesis: 2, 5
- Glutamate metabolism: 2, 3
- Citric Acid Cycle: 2, 3
- Vitamin D: 2, 0
- Purine catabolism: 2, 2
- Bile acid synthesis: 2, 2
- Pyrimidine synthesis: 2, 2
- Glycosphingolipid metabolism: 2, 0
- Drug metabolism: 2, 1
- Murein Recycling: 1, 1
- Aminosugars metabolism: 1, 1
- Bile Acid Biosynthesis: 1, 1
- Butanoate metabolism: 1, 1
- Tyrosine, Tryptophan, and Phenylalanine Metabolism: 1, 1
- Aminosugar metabolism: 1, 1
- Carnitine shuttle: 1, 1
- Taurine and hypotaurine metabolism: 1, 1
- Pyrimidine metabolism: 1, 1
- Fatty acid activation: 1, 2
- Methane metabolism: 1, 1
- Glycine and Serine Metabolism: 1, 0
- Glyoxylate Metabolism: 1, 1
- Glycine, serine and threonine metabolism: 1, 0
- Nitrogen metabolism: 1, 10
- Anaplerotic Reactions: 1, 1
- Phenylalanine metabolism: 1, 2
- Redox Metabolism: 1, 2
- Histidine metabolism: 1, 3
- EICOSANOID METABOLISM: 1, 1
- D-Alanine metabolism: 1, 2
- Secondary transporters: 1, 0